Generated by homology with MetaCyc database (JunGeng/Microbiota-D3): 1-butanol autotrophic biosynthesis (engineered)
Organism: Alistipes shahii WAL 8301
4 reactions and 5 genes.

1. 2,3-bisphosphoglycerate-independent phosphoglycerate mutase;2,3-bisphosphoglycerate-dependent phosphoglycerate mutase;cofactor-independent phosphoglycerate mutase, EC 5.4.2.12
   2-phospho-D-glycerate <-> 3-phospho-D-glycerate  (system)
   Genes: gpmI [WP_015545990.1]
   Rhea 15904; KEGG R01518

2. phosphoglycerate kinase;3-phosphoglycerate kinase, EC 2.7.2.3
   ATP + 3-phospho-D-glycerate <-> ADP + 3-phospho-D-glyceroyl-phosphate  (system)
   Genes: NQ492_RS07690 [WP_015546876.1] or tpiA [WP_015547074.1]
   Rhea 14804; KEGG R01512

3. enolase;phosphoglycerate enolase;phosphopyruvate hydratase, EC 4.2.1.11
   2-phospho-D-glycerate <-> phosphoenolpyruvate + H2O  (system)
   Genes: eno [WP_015547377.1]
   Rhea 10167; KEGG R00658

4. pyruvate kinase, EC 2.7.1.40
   ADP + phosphoenolpyruvate + H+ -> ATP + pyruvate  (system)
   Genes: pyk [WP_015546752.1]
   Rhea 18157; KEGG R00200

Genes: gpmI, eno, NQ492_RS07690, tpiA, pyk